One subsystem of ECOR31_model (tsuruubi/ECORMA), a genome-scale metabolic model of an organism or community that the file does not name: 38 reactions and 50 genes.
The model file names no subsystems; reactions are grouped by the subsystem or pathway that their identifiers have in BiGG, VMH, KEGG or MetaCyc, so a group may be only a fragment of its pathway.

1. D-alanine-D-alanine dipeptidase, EC 3.4.13.22
   D-Alanyl-D-alanine + H2O → 2 D-Alanine  (cytosol)
   Genes: ECOR31_cds_4542
   Rhea 20661, 20662; KEGG R07651; MetaNetX MNXR95675

2. Murein D,D-endopeptidase (murein3px4p) (periplasm)
   H2O + Two disacharide linked murein units, tripeptide crosslinked tetrapeptide (A2pm->D-ala) (middle of chain) → Two linked disacharide tetrapeptide and tripeptide murein units (uncrosslinked, middle of chain)  (periplasm)
   Genes: ECOR31_cds_0462 or ECOR31_cds_0671 or ECOR31_cds_0888 or ECOR31_cds_1311 or ECOR31_cds_1535 or ECOR31_cds_2815 or ECOR31_cds_2861
   MetaNetX MNXR101435

3. Murein lytic transglycosylase (murein4p3p) (periplasm)
   Two linked disacharide tetrapeptide and tripeptide murein units (uncrosslinked, middle of chain) → N-Acetyl-D-glucosamine(anhydrous)N-Acetylmuramyl-tripeptide + N-Acetyl-D-glucosamine(anhydrous)N-Acetylmuramyl-tetrapeptide  (periplasm)
   Genes: ECOR31_cds_0052 or ECOR31_cds_1076 or ECOR31_cds_1190 or ECOR31_cds_2240 or ECOR31_cds_2964 or ECOR31_cds_3174 or ECOR31_cds_4293 or ECOR31_cds_4333 or ECOR31_cds_4703
   MetaNetX MNXR143246

4. N-Acetyl-D-glucosamine(anhydrous)N-Acetylmuramyl-tripeptide amidase (periplasm)
   N-Acetyl-D-glucosamine(anhydrous)N-Acetylmuramyl-tripeptide + H2O → L-alanine-D-glutamate-meso-2,6-diaminoheptanedioate + N-Acetyl-D-glucosamine(anhydrous)N-Acetylmuramic acid  (periplasm)
   Genes: ECOR31_cds_0307 or ECOR31_cds_1191 or ECOR31_cds_3552 or ECOR31_cds_4119
   MetaNetX MNXR95543

5. Tripeptide (LalaDgluMdap) transport via ABC system (periplasm)
   L-alanine-D-glutamate-meso-2,6-diaminoheptanedioate [periplasm] + ATP [cytosol] + H2O [cytosol] → L-alanine-D-glutamate-meso-2,6-diaminoheptanedioate [cytosol] + ADP [cytosol] + H+ [cytosol] + Phosphate [cytosol]
   Genes: ECOR31_cds_0226 or (ECOR31_cds_1595 and ECOR31_cds_1596 and ECOR31_cds_1597 and ECOR31_cds_1598) or (ECOR31_cds_2863 and ECOR31_cds_2864 and ECOR31_cds_2865 and ECOR31_cds_2866) or (ECOR31_cds_1594 and ECOR31_cds_1595 and ECOR31_cds_1596 and ECOR31_cds_1597 and ECOR31_cds_1598) or (ECOR31_cds_1595 and ECOR31_cds_1596 and ECOR31_cds_1597 and ECOR31_cds_1598 and ECOR31_cds_1693)
   MetaNetX MNXR94970

6. L-alanyl-gamma-D-glutamyl-meso-diaminopimelate hydrolase
   L-alanine-D-glutamate-meso-2,6-diaminoheptanedioate + H2O → Meso-2,6-Diaminoheptanedioate + L-alanine-D-glutamate  (cytosol)
   Genes: ECOR31_cds_1688
   MetaNetX MNXR101002

7. L-alanyl-gamma-glutamate epimerase, EC 5.1.1.20
   L-alanine-D-glutamate ⇌ L-alanine-L-glutamate  (cytosol)
   Genes: ECOR31_cds_1687
   Rhea 28394, 28395; KEGG R10938; MetaNetX MNXR95690

8. L-alanyl-gamma-L-glutamate peptidase, EC 3.4.13.18
   L-alanine-L-glutamate + H2O → L-Alanine + L-Glutamate  (cytosol)
   Genes: ECOR31_cds_0763
   Rhea 29335, 29336; MetaNetX MNXR101011

9. UDP-N-acetylmuramate:L-alanyl-gamma-D-glutamyl-meso-diaminopimelate ligase
   L-alanine-D-glutamate-meso-2,6-diaminoheptanedioate + ATP + UDP-N-acetylmuramate → ADP + H+ + Phosphate + UDP-N-acetylmuramoyl-L-alanyl-D-gamma-glutamyl-meso-2,6-diaminopimelate  (cytosol)
   Genes: ECOR31_cds_3389
   MetaNetX MNXR143440

10. GlcNAc-anhMurNAc transport in via proton symport (periplasm)
   N-Acetyl-D-glucosamine(anhydrous)N-Acetylmuramic acid [periplasm] + H+ [periplasm] → N-Acetyl-D-glucosamine(anhydrous)N-Acetylmuramic acid [cytosol] + H+ [cytosol]
   Genes: ECOR31_cds_0950 or ECOR31_cds_2013
   MetaNetX MNXR95555

11. N-Acetyl-D-glucosamine(anhydrous)N-Acetylmuramyl beta -1,4-N-acetylglucosaminidase
   N-Acetyl-D-glucosamine(anhydrous)N-Acetylmuramic acid + H2O → N-Acetyl-D-glucosamine + 1,6-anhydrous-N-Acetylmuramate  (cytosol)
   Genes: ECOR31_cds_0042
   MetaNetX MNXR95550

12. N-acetylglucosamine kinase, EC 2.7.1.59
   N-Acetyl-D-glucosamine + ATP → N-Acetyl-D-glucosamine 6-phosphate + ADP + H+  (cytosol)
   Genes: ECOR31_cds_0029
   Rhea 17417, 17418; KEGG R01201; MetaNetX MNXR95249

13. 1,6-anhydrous-N-Acetylmuramate kinase
   1,6-anhydrous-N-Acetylmuramate + ATP + H2O → N-acetylmuramate 6-phosphate + ADP + H+  (cytosol)
   Genes: ECOR31_cds_0447
   MetaNetX MNXR95840

14. GlcNAc-anhMurNAc tripeptide transport in via proton symport (periplasm)
   N-Acetyl-D-glucosamine(anhydrous)N-Acetylmuramyl-tripeptide [periplasm] + H+ [periplasm] → N-Acetyl-D-glucosamine(anhydrous)N-Acetylmuramyl-tripeptide [cytosol] + H+ [cytosol]
   Genes: ECOR31_cds_0950 or ECOR31_cds_2013
   MetaNetX MNXR95545

15. N-Acetyl-D-glucosamine(anhydrous)N-Acetylmuramyl-tripeptide amidase
   N-Acetyl-D-glucosamine(anhydrous)N-Acetylmuramyl-tripeptide + H2O → L-alanine-D-glutamate-meso-2,6-diaminoheptanedioate + N-Acetyl-D-glucosamine(anhydrous)N-Acetylmuramic acid  (cytosol)
   Genes: ECOR31_cds_4527
   MetaNetX MNXR95543

16. N-Acetyl-D-glucosamine(anhydrous)N-Acetylmuramyl-tripeptide beta -1,4-N-acetylglucosaminidase
   N-Acetyl-D-glucosamine(anhydrous)N-Acetylmuramyl-tripeptide + H2O → N-Acetyl-D-glucosamine + 1,6-anhydrous-N-Acetylmuramyl-tripeptide  (cytosol)
   Genes: ECOR31_cds_0042
   MetaNetX MNXR95544

17. Anhydrous-N-Acetylmuramyl-tripeptide amidase
   1,6-anhydrous-N-Acetylmuramyl-tripeptide + H2O → L-alanine-D-glutamate-meso-2,6-diaminoheptanedioate + 1,6-anhydrous-N-Acetylmuramate  (cytosol)
   Genes: ECOR31_cds_4527
   MetaNetX MNXR95792

18. N-Acetyl-D-glucosamine(anhydrous)N-Acetylmuramyl-tetrapeptide amidase (periplasm)
   N-Acetyl-D-glucosamine(anhydrous)N-Acetylmuramyl-tetrapeptide + H2O → L-alanine-D-glutamate-meso-2,6-diaminoheptanedioate-D-alanine + N-Acetyl-D-glucosamine(anhydrous)N-Acetylmuramic acid  (periplasm)
   Genes: ECOR31_cds_0307 or ECOR31_cds_1191 or ECOR31_cds_3552 or ECOR31_cds_4119
   MetaNetX MNXR95546

19. Tetrapeptide L,D-carboxypeptidase (periplasm)
   L-alanine-D-glutamate-meso-2,6-diaminoheptanedioate-D-alanine + H2O → L-alanine-D-glutamate-meso-2,6-diaminoheptanedioate + D-Alanine  (periplasm)
   Genes: ECOR31_cds_2861
   MetaNetX MNXR95049

20. Tetrapeptide (LalaDgluMdapDala) transport via ABC system (periplasm)
   L-alanine-D-glutamate-meso-2,6-diaminoheptanedioate-D-alanine [periplasm] + ATP [cytosol] + H2O [cytosol] → L-alanine-D-glutamate-meso-2,6-diaminoheptanedioate-D-alanine [cytosol] + ADP [cytosol] + H+ [cytosol] + Phosphate [cytosol]
   Genes: ECOR31_cds_0226 or (ECOR31_cds_1595 and ECOR31_cds_1596 and ECOR31_cds_1597 and ECOR31_cds_1598) or (ECOR31_cds_2863 and ECOR31_cds_2864 and ECOR31_cds_2865 and ECOR31_cds_2866) or (ECOR31_cds_1594 and ECOR31_cds_1595 and ECOR31_cds_1596 and ECOR31_cds_1597 and ECOR31_cds_1598) or (ECOR31_cds_1595 and ECOR31_cds_1596 and ECOR31_cds_1597 and ECOR31_cds_1598 and ECOR31_cds_2158)
   MetaNetX MNXR95050

21. Tetrapeptide L,D-carboxypeptidase
   L-alanine-D-glutamate-meso-2,6-diaminoheptanedioate-D-alanine + H2O → L-alanine-D-glutamate-meso-2,6-diaminoheptanedioate + D-Alanine  (cytosol)
   Genes: ECOR31_cds_4335
   MetaNetX MNXR95049

22. UDP-N-acetylmuramate:L-alanyl-gamma-D-glutamyl-meso-diaminopimelate-D-alanine ligase
   L-alanine-D-glutamate-meso-2,6-diaminoheptanedioate-D-alanine + ATP + UDP-N-acetylmuramate → ADP + H+ + Phosphate + UDP-N-acetylmuramoyl-L-alanyl-D-gamma-glutamyl-meso-2,6-diaminopimelate-D-alanine  (cytosol)
   Genes: ECOR31_cds_3389
   MetaNetX MNXR143441

23. UDP-N-acetylmuramoyl-L-alanyl-D-gamma-glutamyl-meso-2,6-diaminopimelate-D-alanine L,D-carboxypeptidase
   H2O + UDP-N-acetylmuramoyl-L-alanyl-D-gamma-glutamyl-meso-2,6-diaminopimelate-D-alanine → D-Alanine + UDP-N-acetylmuramoyl-L-alanyl-D-gamma-glutamyl-meso-2,6-diaminopimelate  (cytosol)
   Genes: ECOR31_cds_4335
   MetaNetX MNXR105116

24. N-Acetyl-D-glucosamine(anhydrous)N-Acetylmuramyl-tetrapeptide L,D-carboxypeptidase (periplasmic)
   N-Acetyl-D-glucosamine(anhydrous)N-Acetylmuramyl-tetrapeptide + H2O → D-Alanine + N-Acetyl-D-glucosamine(anhydrous)N-Acetylmuramyl-tripeptide  (periplasm)
   Genes: ECOR31_cds_2861
   MetaNetX MNXR95547

25. GlcNAc-anhMurNAc tetrapeptide transport in via proton symport (periplasm)
   N-Acetyl-D-glucosamine(anhydrous)N-Acetylmuramyl-tetrapeptide [periplasm] + H+ [periplasm] → N-Acetyl-D-glucosamine(anhydrous)N-Acetylmuramyl-tetrapeptide [cytosol] + H+ [cytosol]
   Genes: ECOR31_cds_0950 or ECOR31_cds_2013
   MetaNetX MNXR95549

26. N-Acetyl-D-glucosamine(anhydrous)N-Acetylmuramyl-tetrapeptide amidase
   N-Acetyl-D-glucosamine(anhydrous)N-Acetylmuramyl-tetrapeptide + H2O → L-alanine-D-glutamate-meso-2,6-diaminoheptanedioate-D-alanine + N-Acetyl-D-glucosamine(anhydrous)N-Acetylmuramic acid  (cytosol)
   Genes: ECOR31_cds_4527
   MetaNetX MNXR95546

27. N-Acetyl-D-glucosamine(anhydrous)N-Acetylmuramyl-tetrapeptide L,D-carboxypeptidase
   N-Acetyl-D-glucosamine(anhydrous)N-Acetylmuramyl-tetrapeptide + H2O → D-Alanine + N-Acetyl-D-glucosamine(anhydrous)N-Acetylmuramyl-tripeptide  (cytosol)
   Genes: ECOR31_cds_4335
   MetaNetX MNXR95547

28. N-Acetyl-D-glucosamine(anhydrous)N-Acetylmuramyl-tetrapeptide beta -1,4-N-acetylglucosaminidase
   N-Acetyl-D-glucosamine(anhydrous)N-Acetylmuramyl-tetrapeptide + H2O → N-Acetyl-D-glucosamine + 1,6-anhydrous-N-Acetylmuramyl-tetrapeptide  (cytosol)
   Genes: ECOR31_cds_0042
   MetaNetX MNXR95548

29. Anhydrous-N-Acetylmuramyl-tetrapeptide amidase
   1,6-anhydrous-N-Acetylmuramyl-tetrapeptide + H2O → L-alanine-D-glutamate-meso-2,6-diaminoheptanedioate-D-alanine + 1,6-anhydrous-N-Acetylmuramate  (cytosol)
   Genes: ECOR31_cds_4527
   MetaNetX MNXR95793

30. Anhydrous-N-Acetylmuramyl-tetrapeptide L,D-carboxypeptidase
   1,6-anhydrous-N-Acetylmuramyl-tetrapeptide + H2O → D-Alanine + 1,6-anhydrous-N-Acetylmuramyl-tripeptide  (cytosol)
   Genes: ECOR31_cds_4335
   MetaNetX MNXR95794

31. Murein D,D-endopeptidase (murein5px4p) (periplasm)
   H2O + Two disacharide linked murein units, pentapeptide crosslinked tetrapeptide (A2pm->D-ala) (middle of chain) → Two linked disacharide pentapeptide and tetrapeptide murein units (uncrosslinked, middle of chain)  (periplasm)
   Genes: ECOR31_cds_0462 or ECOR31_cds_0671 or ECOR31_cds_0888 or ECOR31_cds_1311 or ECOR31_cds_1535 or ECOR31_cds_2815 or ECOR31_cds_2861
   MetaNetX MNXR101436

32. Murein D,D-endopeptidase (murein4px4px4p) (periplasm)
   H2O + Three disacharide linked murein units (tetrapeptide crosslinked tetrapeptide (A2pm->D-ala) & tetrapeptide corsslinked tetrapeptide (A2pm->D-ala)) (middle of chain) → Three disacharide linked murein units (tetrapeptide crosslinked tetrapeptide (A2pm->D-ala), one uncrosslinked tetrapaptide) (middle of chain)  (periplasm)
   Genes: ECOR31_cds_0462 or ECOR31_cds_0671 or ECOR31_cds_0888 or ECOR31_cds_1311 or ECOR31_cds_1535 or ECOR31_cds_2815 or ECOR31_cds_2861
   MetaNetX MNXR143211

33. Murein lytic transglycosylase (murein4px4p4p) (periplasm)
   Three disacharide linked murein units (tetrapeptide crosslinked tetrapeptide (A2pm->D-ala), one uncrosslinked tetrapaptide) (middle of chain) → N-Acetyl-D-glucosamine(anhydrous)N-Acetylmuramyl-tetrapeptide + Two disacharide linked murein units, tetrapeptide corsslinked tetrapeptide (A2pm->D-ala) (middle of chain)  (periplasm)
   Genes: ECOR31_cds_0052 or ECOR31_cds_1076 or ECOR31_cds_1190 or ECOR31_cds_2240 or ECOR31_cds_2964 or ECOR31_cds_3174 or ECOR31_cds_4293 or ECOR31_cds_4333 or ECOR31_cds_4703
   MetaNetX MNXR143248

34. Murein D,D-endopeptidase (murein4px4p) (periplasm)
   H2O + Two disacharide linked murein units, tetrapeptide corsslinked tetrapeptide (A2pm->D-ala) (middle of chain) → Two linked disacharide tetrapeptide murein units (uncrosslinked, middle of chain)  (periplasm)
   Genes: ECOR31_cds_0462 or ECOR31_cds_0671 or ECOR31_cds_0888 or ECOR31_cds_1311 or ECOR31_cds_1535 or ECOR31_cds_2815 or ECOR31_cds_2861
   MetaNetX MNXR143210

35. Murein lytic transglycosylase (murein4p4p) (periplasm)
   Two linked disacharide tetrapeptide murein units (uncrosslinked, middle of chain) → 2 N-Acetyl-D-glucosamine(anhydrous)N-Acetylmuramyl-tetrapeptide  (periplasm)
   Genes: ECOR31_cds_0052 or ECOR31_cds_1076 or ECOR31_cds_1190 or ECOR31_cds_2240 or ECOR31_cds_2964 or ECOR31_cds_3174 or ECOR31_cds_4293 or ECOR31_cds_4333 or ECOR31_cds_4703
   MetaNetX MNXR143245

36. Murein L,D-endopeptidase (murein3px3p) (periplasm)
   H2O + Two disacharide linked murein units, tripeptide crosslinked tripeptide (A2pm->A2pm) (middle of chain) → Two linked disacharide tripeptide murein units (uncrosslinked, middle of chain)  (periplasm)
   Genes: ECOR31_cds_0574 or ECOR31_cds_1116 or ECOR31_cds_1535 or ECOR31_cds_3607 or ECOR31_cds_3786 or ECOR31_cds_4396 or ECOR31_cds_4970
   MetaNetX MNXR143242

37. Murein lytic transglycosylase (murein3p3p) (periplasm)
   Two linked disacharide tripeptide murein units (uncrosslinked, middle of chain) → 2 N-Acetyl-D-glucosamine(anhydrous)N-Acetylmuramyl-tripeptide  (periplasm)
   Genes: ECOR31_cds_0052 or ECOR31_cds_1076 or ECOR31_cds_1190 or ECOR31_cds_2240 or ECOR31_cds_2964 or ECOR31_cds_3174 or ECOR31_cds_4293 or ECOR31_cds_4333 or ECOR31_cds_4703
   MetaNetX MNXR143247

38. Murein L,D-endopeptidase (murein5px3p) (periplasm)
   H2O + Two disacharide linked murein units, pentapeptide corsslinked tripeptide (A2pm->A2pm) (middle of chain) → Two linked disacharide pentapeptide and tripeptide murein units (uncrosslinked, middle of chain)  (periplasm)
   Genes: ECOR31_cds_0574 or ECOR31_cds_1116 or ECOR31_cds_1535 or ECOR31_cds_3607 or ECOR31_cds_3786 or ECOR31_cds_4396 or ECOR31_cds_4970
   MetaNetX MNXR143243

Genes: ECOR31_cds_0226, ECOR31_cds_1595, ECOR31_cds_1596, ECOR31_cds_1597, ECOR31_cds_1598, ECOR31_cds_2863, ECOR31_cds_2864, ECOR31_cds_2865, ECOR31_cds_2866, ECOR31_cds_1594, ECOR31_cds_1693, ECOR31_cds_4335, ECOR31_cds_2861, ECOR31_cds_2158, ECOR31_cds_0029, ECOR31_cds_4527, ECOR31_cds_0307, ECOR31_cds_1191, ECOR31_cds_3552, ECOR31_cds_4119, ECOR31_cds_0042, ECOR31_cds_0950, ECOR31_cds_2013, ECOR31_cds_4542, ECOR31_cds_1687, ECOR31_cds_0447, ECOR31_cds_1688, ECOR31_cds_0763, ECOR31_cds_0462, ECOR31_cds_0671, ECOR31_cds_0888, ECOR31_cds_1311, ECOR31_cds_1535, ECOR31_cds_2815, ECOR31_cds_0574, ECOR31_cds_1116, ECOR31_cds_3607, ECOR31_cds_3786, ECOR31_cds_4396, ECOR31_cds_4970, ECOR31_cds_0052, ECOR31_cds_1076, ECOR31_cds_1190, ECOR31_cds_2240, ECOR31_cds_2964, ECOR31_cds_3174, ECOR31_cds_4293, ECOR31_cds_4333, ECOR31_cds_4703, ECOR31_cds_3389

Subsystem: Murein Recycling